One subsystem of KBase model GCF_001682385.1, a genome-scale metabolic model of Azoarcus olearius: 33 reactions and 32 genes.
The model file names no subsystems; reactions are grouped by the subsystem or pathway that their identifiers have in BiGG, VMH, KEGG or MetaCyc, so a group may be only a fragment of its pathway.

reaction | equation | compartment | EC | gene rule | PMID
ATP:CMP phosphotransferase | ATP + CMP + H+ ⇌ ADP + CDP | cytosol | 2.7.4.14, 2.7.4.25 | dqs_RS05800 | -
ATP:CDP phosphotransferase | ATP + CDP ⇌ ADP + CTP | cytosol | 2.7.4.6 | dqs_RS04900 | -
UTP:ammonia ligase(ADP-forming) | ATP + NH3 + UTP ⇌ ADP + Phosphate + CTP + 2 H+ | cytosol | 6.3.4.2 | dqs_RS11200 | -
CTP aminohydrolase | H2O + CTP + H+ → NH3 + UTP | cytosol | 3.5.4.13 | dqs_RS16455 | -
UTP:L-glutamine amido-ligase (ADP-forming) | H2O + ATP + L-Glutamine + UTP → ADP + Phosphate + L-Glutamate + CTP + 2 H+ | cytosol | 6.3.4.2 | dqs_RS11200 | -
2'-Deoxyuridine 5'-triphosphate:oxydized-thioredoxin 2'-oxidoreductase | CTP + trdrd → H2O + dCTP + trdox | cytosol | 1.17.4.2 | - | -
ATP:dCDP phosphotransferase | ATP + dCDP ⇌ ADP + dCTP | cytosol | 2.7.4.6 | dqs_RS04900 | -
dCTP aminohydrolase | H2O + H+ + dCTP → NH3 + dUTP | cytosol | 3.5.4.13 | dqs_RS16455 | -
ATP:dUDP phosphotransferase | ATP + dUDP ⇌ ADP + dUTP | cytosol | 2.7.4.6 | dqs_RS04900 | -
dUTP nucleotidohydrolase | H2O + dUTP → PPi + 2 H+ + dUMP | cytosol | 3.6.1.19, 3.6.1.23 | dqs_RS06155 | -
2'-Deoxyuridine 5'-monophosphate phosphohydrolase | H2O + dUMP → Phosphate + Deoxyuridine | cytosol | 3.1.3.5 | dqs_RS07890 or dqs_RS05890 | -
5,10-Methylenetetrahydrofolate:dUMP C-methyltransferase | 5-10-Methylenetetrahydrofolate + dUMP → dTMP + Dihydrofolate | cytosol | 2.1.1.45 | dqs_RS16440 | -
Thymidylate 5'-phosphohydrolase | H2O + dTMP → Phosphate + Thymidine | cytosol | 3.1.3.35, 3.1.3.5 | dqs_RS07890 | -
ATP:dTMP phosphotransferase | ATP + H+ + dTMP ⇌ ADP + dTDP | cytosol | 2.7.4.12, 2.7.4.13, 2.7.4.9 | dqs_RS18260 and dqs_RS08450 | -
ATP:dTDP phosphotransferase | ATP + dTDP ⇌ ADP + TTP | cytosol | 2.7.4.6 | dqs_RS04900 | -
NADPH:oxidized-thioredoxin oxidoreductase | NADPH + H+ + trdox ⇌ NADP + trdrd | cytosol | 1.6.4.5, 1.8.1.9 | dqs_RS02285 and dqs_RS07285 and dqs_RS07625 | -
ATP:UDP phosphotransferase | ATP + UDP ⇌ ADP + UTP | cytosol | 2.7.4.6 | dqs_RS04900 | -
ATP:dCMP phosphotransferase | ATP + H+ + dCMP ⇌ ADP + dCDP | cytosol | 2.7.4.14, 2.7.4.25 | dqs_RS05800 | -
2'-Deoxycytidine 5'-monophosphate phosphohydrolase | H2O + dCMP → Phosphate + Deoxycytidine | cytosol | 3.1.3.-, 3.1.3.5 | dqs_RS07890 | -
Cytosine aminohydrolase | H2O + H+ + Cytosine → NH3 + Uracil | cytosol | 3.5.4.1 | dqs_RS19290 | -
uracil hydro-lyase (adding D-ribose 5-phosphate;pseudouridine-5'-phosphate-forming) | Uracil + ribose-5-phosphate → H2O + Pseudouridine 5'-phosphate | cytosol | 3.2.-.-, 4.2.1.70 | (dqs_RS10995 and dqs_RS05675) or (dqs_RS11020 and dqs_RS00120 and dqs_RS05965 and dqs_RS08555 and dqs_RS09930 and dqs_RS05510) | -
UMP:diphosphate phospho-alpha-D-ribosyltransferase | Uracil + PRPP → PPi + H+ + UMP | cytosol | 2.4.2.9 | dqs_RS19280 and dqs_RS17770 | -
Uridine 5'-monophosphate phosphohydrolase | H2O + UMP → Phosphate + Uridine | cytosol | 3.1.3.5 | dqs_RS07890 | -
ATP:UMP phosphotransferase | ATP + H+ + UMP → ADP + UDP | cytosol | 2.7.4.14, 2.7.4.22, 2.7.4.4 | - | -
Orotidine-5'-phosphate:diphosphate phospho-alpha-D-ribosyl-transferase | PRPP + Orotate → PPi + H+ + Orotidylic acid | cytosol | 2.4.2.10 | dqs_RS18780 | -
orotidine-5'-phosphate carboxy-lyase (UMP-forming) | H+ + Orotidylic acid → CO2 + UMP | cytosol | 4.1.1.23 | dqs_RS18760 | -
(S)-Dihydroorotate amidohydrolase | H2O + S-Dihydroorotate ⇌ H+ + N-Carbamoyl-L-aspartate | cytosol | 3.5.2.3 | dqs_RS04640 and dqs_RS17780 | -
Cytidine-5'-monophosphate phosphohydrolase | H2O + CMP → Phosphate + Cytidine | cytosol | 3.1.3.5, 3.1.3.91 | dqs_RS07890 | -
ITP:cytidine 5'-phosphotransferase | ITP + Cytidine ⇌ CMP + H+ + IDP | cytosol | 2.7.1.48 | dqs_RS05800 | -
5-Methylcytosine aminohydrolase | H2O + H+ + 5-Methylcytosine → NH3 + Thymine | cytosol | 3.5.4.1 | dqs_RS19290 | -
P1,P4-bis(5'-uridyl)-tetraphosphate uridylohydrolase | H2O + UppppU → UTP + H+ + UMP | cytosol | 3.6.1.17 | dqs_RS07970 | -
hydrogen-carbonate:L-glutamine amido-ligase (ADP-forming, carbamate-phosphorylating) | H2O + 2 ATP + L-Glutamine + H2CO3 → 2 ADP + Phosphate + L-Glutamate + 2 H+ + Carbamoylphosphate | cytosol | 6.3.5.5 | dqs_RS07385 and dqs_RS07380 | -
Carbamoyl-phosphate:L-aspartate carbamoyltransferase | L-Aspartate + Carbamoylphosphate → Phosphate + H+ + N-Carbamoyl-L-aspartate | cytosol | 2.1.3.2 | dqs_RS17775 | -

Subsystem: Pyrimidine metabolism